AGORA2 Escherichia coli LCT EC106: Others
Organism: Escherichia coli LCT EC106
6 reactions and 8 genes.

1. Carnityl-CoA dehydratse (CRNCDH), EC 4.2.1.149
   L-Carnitinyl-CoA ⇌ crotonobetainyl-CoA + H2O  (cytosol)
   Genes: UW5_RS0113950 or WP_000004399.1

2. 2,3-dihydroxybenzoate adenylate synthase (DHBS), EC 2.7.7.58
   2,3-Dihydroxybenzoate + ATP + H+ → (2,3-Dihydroxybenzoyl)adenylate + Diphosphate  (cytosol)
   Genes: UW5_RS0118530

3. Protein arginine iminohydrolase (PARGIH)
   L-Arginyl-Protein + H2O + H+ ⇌ Ammonium + Protein L-citrulline  (cytosol)
   Genes: UW5_RS0100635

4. NADPH protein-disulfide oxidoreductase (PRODTHLOX)
   NADP+ + Protein dithiol ⇌ H+ + NADPH + Protein disulfide  (cytosol)
   Genes: UW5_RS0112245

5. triphosphoribosyl-dephospho-CoA synthase (TPRDPCOAS)
   ATP + Dephospho-CoA + H+ ⇌ Adenine + 2-(5-triphosphoribosyl)-3-dephospho-CoA  (cytosol)
   Genes: WP_001295473.1 or UW5_RS0103890

6. Peptide-methionine thioredoxin-disulfide S-oxidoreductase (TRDOXOX)
   H2O + Peptide-L-methionine + Oxidized thioredoxin ⇌ Peptide-L-methionine (R)-S-oxide + Reduced thioredoxin  (cytosol)
   Genes: UW5_RS0109830